One subsystem of Path2Models BMID000000141216, a genome-scale metabolic model of Sulfurimonas denitrificans (strain ATCC 33889 / DSM 1251): 3 reactions and 12 genes.
The model assigns no subsystems; reactions are grouped by the KEGG pathway of their KEGG reaction, so a group may be only a fragment of its pathway. Arrows are two-way because the pipeline did not curate directions.

- (6R)-5,10-methylenetetrahydrofolate + H2O + glycine <-> L-serine + (6S)-5,6,7,8-tetrahydrofolate in the intracellular. 5,10-Methylenetetrahydrofolate:glycine hydroxymethyltransferase (EC 2.1.2.1), encoded by Suden_1274 or Suden_1947 or MetaCyc_GH9P_1322_MONOMER or MetaCyc_GH9P_2002_MONOMER. KEGG R00945.
- NH4(+) + L-aspartate(1-) <-> L-asparagine zwitterion + H2O in the intracellular. L-Asparagine amidohydrolase (EC 3.5.1.1, 3.5.1.38, 3.5.5.4), encoded by Suden_0575 or Suden_0163 or Suden_0186 or Suden_0200 or MetaCyc_GH9P_600_MONOMER. KEGG R00485.
- H(+) + diphosphate(3-) + AMP + L-asparagine zwitterion <-> NH4(+) + ATP + L-aspartate(1-) in the intracellular. L-aspartate:ammonia ligase (AMP-forming) (EC 6.3.1.1, 6.3.5.4), encoded by Suden_0163 or Suden_0186 or Suden_0200 or Suden_0575 or MetaCyc_GH9P_168_MONOMER or MetaCyc_GH9P_191_MONOMER or MetaCyc_GH9P_205_MONOMER. KEGG R00483.

Genes: Suden_0575, Suden_0163, Suden_0186, Suden_0200, MetaCyc_GH9P_600_MONOMER, Suden_1274, Suden_1947, MetaCyc_GH9P_1322_MONOMER, MetaCyc_GH9P_2002_MONOMER, MetaCyc_GH9P_168_MONOMER, MetaCyc_GH9P_191_MONOMER, MetaCyc_GH9P_205_MONOMER

Subsystem: Cyanoamino acid metabolism